One subsystem of AGORA2 Salmonella enterica subsp enterica serovar Enteritidis str CDC 2010K 1566, a genome-scale metabolic model of Salmonella enterica subsp enterica serovar Enteritidis str CDC 2010K 1566, version 2.01: 404 reactions (part 1 of 2).

reaction | equation | compartment | EC | gene rule | PMID
(S)-propane-1,2-diol diffusion extracellular to periplasm | (S)-propane-1,2-diol [extracellular space] ⇌ (S)-propane-1,2-diol [periplasm] | several | - | - | -
S-Propane-1,2-diol facilitated transport, periplasmatic | (S)-propane-1,2-diol [periplasm] ⇌ (S)-propane-1,2-diol [cytosol] | several | - | - | -
1,5-Diaminopentane diffusion extracellular to periplasm | 1,5-Diaminopentane [extracellular space] ⇌ 1,5-Diaminopentane [periplasm] | several | - | - | -
Lysine/Cadaverine antiporter, periplasmatic | 1,5-Diaminopentane [cytosol] + H+ [periplasm] + L-lysine [periplasm] ⇌ 1,5-Diaminopentane [periplasm] + H+ [cytosol] + L-lysine [cytosol] | several | - | - | -
L-lysine reversible transport via proton symport, periplasmatic | H+ [periplasm] + L-lysine [periplasm] ⇌ H+ [cytosol] + L-lysine [cytosol] | several | - | - | -
L-lysine transport out via proton antiport (cytoplasm to extracellular), periplasmatic | H+ [periplasm] + L-lysine [cytosol] → H+ [cytosol] + L-lysine [periplasm] | several | - | - | -
L-lysine diffusion extracellular to periplasm | L-lysine [extracellular space] ⇌ L-lysine [periplasm] | several | - | - | -
1,5-Diaminopentane (cadaverine) export, periplasmatic | 1,5-Diaminopentane [cytosol] → 1,5-Diaminopentane [periplasm] | several | - | - | -
2-Dehydro-3-deoxy-D-gluconate diffusion extracellular to periplasm | 2-Dehydro-3-deoxy-D-gluconate [extracellular space] ⇌ 2-Dehydro-3-deoxy-D-gluconate [periplasm] | several | - | - | -
2-dehydro-3-deoxy-D-gluconate transport via proton symport, reversible, periplasmatic | 2-Dehydro-3-deoxy-D-gluconate [periplasm] + H+ [periplasm] ⇌ 2-Dehydro-3-deoxy-D-gluconate [cytosol] + H+ [cytosol] | several | - | - | -
2-Demethylmenaquinone 8 diffusion extracellular to periplasm | 2-Demethylmenaquinone 8 [extracellular space] ⇌ 2-Demethylmenaquinone 8 [periplasm] | several | - | - | -
2-Demethylmenaquinone 8 uptake via ABC transporter, periplasmatic | 2-Demethylmenaquinone 8 [periplasm] + ATP [cytosol] + H2O [cytosol] → 2-Demethylmenaquinone 8 [cytosol] + ADP [cytosol] + H+ [cytosol] + phosphate [cytosol] | several | - | - | -
(3,4-dihydroxyphenyl)acetate diffusion extracellular to periplasm | (3,4-dihydroxyphenyl)acetate [extracellular space] ⇌ (3,4-dihydroxyphenyl)acetate [periplasm] | several | - | - | -
(3,4-dihydroxyphenyl)acetate transport in via proton symport reversible, periplasmatic | (3,4-dihydroxyphenyl)acetate [periplasm] + H+ [periplasm] ⇌ (3,4-dihydroxyphenyl)acetate [cytosol] + H+ [cytosol] | several | - | - | -
L-dopa diffusion extracellular to periplasm | L-dopa [extracellular space] ⇌ L-dopa [periplasm] | several | - | - | -
L-Dopa/Dopamine antiport, periplasmatic | L-dopa [periplasm] + Dopamine [cytosol] ⇌ L-dopa [cytosol] + Dopamine [periplasm] | several | - | - | -
Dopamine diffusion extracellular to periplasm | Dopamine [extracellular space] ⇌ Dopamine [periplasm] | several | - | - | -
3-Hydroxyphenylacetate diffusion extracellular to periplasm | 3-Hydroxyphenylacetate [extracellular space] ⇌ 3-Hydroxyphenylacetate [periplasm] | several | - | - | -
3-Hydroxyphenylacetate transport in via proton symport reversible, periplasmatic | 3-Hydroxyphenylacetate [periplasm] + H+ [periplasm] ⇌ 3-Hydroxyphenylacetate [cytosol] + H+ [cytosol] | several | - | - | -
4-Aminobutanoate diffusion extracellular to periplasm | 4-Aminobutanoate [extracellular space] ⇌ 4-Aminobutanoate [periplasm] | several | - | - | -
Transport of 4-Aminobutyrate  via Proton Symport, Reversible, periplasmatic | 4-Aminobutanoate [periplasm] + H+ [periplasm] ⇌ 4-Aminobutanoate [cytosol] + H+ [cytosol] | several | - | - | -
5-aminosalicylic acid (Mesalamine) diffusion extracellular to periplasm | 5-Aminosalicylic Acid (Mesalamine) [extracellular space] ⇌ 5-Aminosalicylic Acid (Mesalamine) [periplasm] | several | - | - | -
5-aminosalicylic acid permease, periplasmatic | 5-Aminosalicylic Acid (Mesalamine) [periplasm] ⇌ 5-Aminosalicylic Acid (Mesalamine) [cytosol] | several | - | - | -
5-Fluorouracil diffusion extracellular to periplasm | 5-Fluorouracil [extracellular space] ⇌ 5-Fluorouracil [periplasm] | several | - | - | -
5-Fluorouracil transport via Faciliated Diffusion, periplasmatic | 5-Fluorouracil [periplasm] ⇌ 5-Fluorouracil [cytosol] | several | - | - | -
7-Aminoclonazepam diffusion extracellular to periplasm | 7-Aminoclonazepam [extracellular space] ⇌ 7-Aminoclonazepam [periplasm] | several | - | - | -
N-Acetyl-5-Aminosalicylic Acid permease, periplasmatic | N-Acetyl-5-Aminosalicylic Acid [cytosol] ⇌ N-Acetyl-5-Aminosalicylic Acid [periplasm] | several | - | - | -
N-Acetyl-5-Aminosalicylic Acid diffusion extracellular to periplasm | N-Acetyl-5-Aminosalicylic Acid [extracellular space] ⇌ N-Acetyl-5-Aminosalicylic Acid [periplasm] | several | - | - | -
acetaldehyde diffusion extracellular to periplasm | Acetaldehyde [extracellular space] ⇌ Acetaldehyde [periplasm] | several | - | - | -
Acetaldehyde Reversible Transport, periplasmatic | Acetaldehyde [periplasm] ⇌ Acetaldehyde [cytosol] | several | - | - | -
N-acetyl-D-glucosamine diffusion extracellular to periplasm | N-acetyl-D-glucosamine [extracellular space] ⇌ N-acetyl-D-glucosamine [periplasm] | several | - | - | -
N-acetylglucosamine transport via proton symport irreversible, periplasmatic | N-acetyl-D-glucosamine [periplasm] + H+ [periplasm] → N-acetyl-D-glucosamine [cytosol] + H+ [cytosol] | several | - | - | -
N-Acetyl-D-glucosamine transport via PEP:Pyr PTS, periplasmatic | N-acetyl-D-glucosamine [periplasm] + Phosphoenolpyruvate [cytosol] → N-acetyl-D-glucosamine 6-phosphate(2-) [cytosol] + Pyruvate [cytosol] | several | - | - | -
Transport of Pyruvate Reversible via Proton Symport, periplasmatic | H+ [periplasm] + Pyruvate [periplasm] ⇌ H+ [cytosol] + Pyruvate [cytosol] | several | - | - | -
N-Acetylisoniazid permease, periplasmatic | N-Acetylisoniazid [cytosol] ⇌ N-Acetylisoniazid [periplasm] | several | - | - | -
N-Acetylisoniazid diffusion extracellular to periplasm | N-Acetylisoniazid [extracellular space] ⇌ N-Acetylisoniazid [periplasm] | several | - | - | -
N-acetylneuraminate diffusion extracellular to periplasm | N-acetylneuraminate [extracellular space] ⇌ N-acetylneuraminate [periplasm] | several | - | - | -
N-acetylneuraminic acid uptake via ABC transporter, periplasmatic | N-acetylneuraminate [periplasm] + ATP [cytosol] + H2O [cytosol] → N-acetylneuraminate [cytosol] + ADP [cytosol] + H+ [cytosol] + phosphate [cytosol] | several | - | - | -
acetate diffusion extracellular to periplasm | Acetate [extracellular space] ⇌ Acetate [periplasm] | several | - | - | -
acetate transporter, periplasmatic | Acetate [periplasm] ⇌ Acetate [cytosol] | several | - | - | -
Adenine diffusion extracellular to periplasm | Adenine [extracellular space] ⇌ Adenine [periplasm] | several | - | - | -
Adenosylcobalamin diffusion extracellular to periplasm | Adenosylcobalamin [extracellular space] ⇌ Adenosylcobalamin [periplasm] | several | - | - | -
Adenosylcobalamin transport via ABC system, periplasmatic | Adenosylcobalamin [periplasm] + ATP [cytosol] + H2O [cytosol] → Adenosylcobalamin [cytosol] + ADP [cytosol] + H+ [cytosol] + phosphate [cytosol] | several | - | - | -
Release of B12 by SIMPle Diffusion, periplasmatic | Adenosylcobalamin [cytosol] → Adenosylcobalamin [periplasm] | several | - | - | -
2-Oxoglutarate diffusion extracellular to periplasm | 2-Oxoglutarate [extracellular space] ⇌ 2-Oxoglutarate [periplasm] | several | - | - | -
2-oxoglutarate reversible transport via symport, periplasmatic | 2-Oxoglutarate [periplasm] + H+ [periplasm] ⇌ 2-Oxoglutarate [cytosol] + H+ [cytosol] | several | - | - | -
L-alanyl-L-aspartate diffusion extracellular to periplasm | L-alanyl-L-aspartate [extracellular space] ⇌ L-alanyl-L-aspartate [periplasm] | several | - | - | -
L-alanyl-L-aspartate transport via ABC system, periplasmatic | L-alanyl-L-aspartate [periplasm] + ATP [cytosol] + H2O [cytosol] → ADP [cytosol] + L-alanyl-L-aspartate [cytosol] + H+ [cytosol] + phosphate [cytosol] | several | - | - | -
L-alanyl-L-glutamine diffusion extracellular to periplasm | L-alanyl-L-glutamine [extracellular space] ⇌ L-alanyl-L-glutamine [periplasm] | several | - | - | -
L-alanyl-L-glutamine transport via ABC system, periplasmatic | L-alanyl-L-glutamine [periplasm] + ATP [cytosol] + H2O [cytosol] → ADP [cytosol] + L-alanyl-L-glutamine [cytosol] + H+ [cytosol] + phosphate [cytosol] | several | - | - | -
L-alanyl-L-glutamate diffusion extracellular to periplasm | L-alanyl-L-glutamate [extracellular space] ⇌ L-alanyl-L-glutamate [periplasm] | several | - | - | -
L-alanyl-L-glutamate transport via ABC system, periplasmatic | L-alanyl-L-glutamate [periplasm] + ATP [cytosol] + H2O [cytosol] → ADP [cytosol] + L-alanyl-L-glutamate [cytosol] + H+ [cytosol] + phosphate [cytosol] | several | - | - | -
L-alanylglycine diffusion extracellular to periplasm | L-alanylglycine [extracellular space] ⇌ L-alanylglycine [periplasm] | several | - | - | -
L-alanylglycine transport via ABC system, periplasmatic | L-alanylglycine [periplasm] + ATP [cytosol] + H2O [cytosol] → ADP [cytosol] + L-alanylglycine [cytosol] + H+ [cytosol] + phosphate [cytosol] | several | - | - | -
L-alanyl-L-histidine diffusion extracellular to periplasm | L-alanyl-L-histidine [extracellular space] ⇌ L-alanyl-L-histidine [periplasm] | several | - | - | -
L-alanyl-L-histidine transport via ABC system, periplasmatic | L-alanyl-L-histidine [periplasm] + ATP [cytosol] + H2O [cytosol] → ADP [cytosol] + L-alanyl-L-histidine [cytosol] + H+ [cytosol] + phosphate [cytosol] | several | - | - | -
L-alanyl-L-leucine diffusion extracellular to periplasm | L-alanyl-L-leucine [extracellular space] ⇌ L-alanyl-L-leucine [periplasm] | several | - | - | -
L-alanyl-L-leucine transport via ABC system, periplasmatic | L-alanyl-L-leucine [periplasm] + ATP [cytosol] + H2O [cytosol] → ADP [cytosol] + L-alanyl-L-leucine [cytosol] + H+ [cytosol] + phosphate [cytosol] | several | - | - | -
L-alanyl-L-threonine diffusion extracellular to periplasm | L-alanyl-L-threonine [extracellular space] ⇌ L-alanyl-L-threonine [periplasm] | several | - | - | -
L-alanyl-L-threonine transport via ABC system, periplasmatic | L-alanyl-L-threonine [periplasm] + ATP [cytosol] + H2O [cytosol] → ADP [cytosol] + L-alanyl-L-threonine [cytosol] + H+ [cytosol] + phosphate [cytosol] | several | - | - | -
D-alanine diffusion extracellular to periplasm | D-alanine [extracellular space] ⇌ D-alanine [periplasm] | several | - | - | -
D-Alanine Transport via Proton Symport, periplasmatic | D-alanine [periplasm] + H+ [periplasm] ⇌ D-alanine [cytosol] + H+ [cytosol] | several | - | - | -
L-alanine diffusion extracellular to periplasm | L-alanine [extracellular space] ⇌ L-alanine [periplasm] | several | - | - | -
Transport of Alanine via Pat4, periplasmatic | L-alanine [periplasm] ⇌ L-alanine [cytosol] | several | - | - | -
L-alanine transport in via proton symport, periplasmatic | L-alanine [periplasm] + H+ [periplasm] → L-alanine [cytosol] + H+ [cytosol] | several | - | - | -
Allantoin diffusion extracellular to periplasm | Allantoin [extracellular space] ⇌ Allantoin [periplasm] | several | - | - | -
Allatoin transport in via proton symport, periplasmatic | Allantoin [periplasm] + H+ [periplasm] ⇌ Allantoin [cytosol] + H+ [cytosol] | several | - | - | -
7-Amino Nitrozepam diffusion extracellular to periplasm | 7-Amino Nitrozepam [extracellular space] ⇌ 7-Amino Nitrozepam [periplasm] | several | - | - | -
L-arabinose diffusion extracellular to periplasm | L-arabinose [extracellular space] ⇌ L-arabinose [periplasm] | several | - | - | -
L-arabinose transport via ABC system, periplasmatic | L-arabinose [periplasm] + ATP [cytosol] + H2O [cytosol] → ADP [cytosol] + L-arabinose [cytosol] + H+ [cytosol] + phosphate [cytosol] | several | 3.6.3.17 | - | -
Arbutin diffusion extracellular to periplasm | Arbutin [extracellular space] ⇌ Arbutin [periplasm] | several | - | - | -
arbutin transport via PEP:Pyr PTS, periplasmatic | Arbutin [periplasm] + Phosphoenolpyruvate [cytosol] → Arbutin 6-phosphate [cytosol] + Pyruvate [cytosol] | several | - | - | -
L-arginine diffusion extracellular to periplasm | L-arginine [extracellular space] ⇌ L-arginine [periplasm] | several | - | - | -
Y+Lat2 Utilized Transport, periplasmatic | L-arginine [periplasm] + Ornithine [cytosol] ⇌ L-arginine [cytosol] + Ornithine [periplasm] | several | - | - | -
ornithine transport via ABC system, periplasmatic | ATP [cytosol] + H2O [cytosol] + Ornithine [periplasm] → ADP [cytosol] + H+ [cytosol] + Ornithine [cytosol] + phosphate [cytosol] | several | 3.6.3.21 | - | -
orntithine reversible transport in via proton symport, periplasmatic | H+ [periplasm] + Ornithine [periplasm] ⇌ H+ [cytosol] + Ornithine [cytosol] | several | - | - | -
putrescine/ornithine antiporter, periplasmatic | Ornithine [cytosol] + Putrescine [periplasm] ⇌ Ornithine [periplasm] + Putrescine [cytosol] | several | - | - | -
Ornithine diffusion extracellular to periplasm | Ornithine [extracellular space] ⇌ Ornithine [periplasm] | several | - | - | -
L-aspartate diffusion extracellular to periplasm | L-aspartate [extracellular space] ⇌ L-aspartate [periplasm] | several | - | - | -
L-aspartate transport via ABC system, periplasmatic | L-aspartate [periplasm] + ATP [cytosol] + H2O [cytosol] → ADP [cytosol] + L-aspartate [cytosol] + H+ [cytosol] + phosphate [cytosol] | several | 3.6.3.21 | - | -
Aspartate transport via proton symport (2 H) irreversible, periplasmatic | L-aspartate [periplasm] + 2 H+ [periplasm] → L-aspartate [cytosol] + 2 H+ [cytosol] | several | - | - | -
L-asparate transport via proton symport (3 H), periplasmatic | L-aspartate [periplasm] + 3 H+ [periplasm] → L-aspartate [cytosol] + 3 H+ [cytosol] | several | - | - | -
(R)-3-hydroxybutyrate diffusion extracellular to periplasm | (R)-3-hydroxybutyrate [extracellular space] ⇌ (R)-3-hydroxybutyrate [periplasm] | several | - | - | -
Transport of (R)-3-hydroxybutanoate [extraorganism-cytosol](passive), periplasmatic | (R)-3-hydroxybutyrate [periplasm] ⇌ (R)-3-hydroxybutyrate [cytosol] | several | - | - | -
Benzamide transport via proton symport, periplasm | Benzamide [periplasm] + H+ [periplasm] ⇌ Benzamide [cytosol] + H+ [cytosol] | several | - | - | -
beta-glucuronidase reaction product export Benzoate, periplasmatic | benzoate [cytosol] → benzoate [periplasm] | several | - | - | -
benzoate diffusion extracellular to periplasm | benzoate [extracellular space] ⇌ benzoate [periplasm] | several | - | - | -
calcium(2+) diffusion extracellular to periplasm | calcium(2+) [extracellular space] ⇌ calcium(2+) [periplasm] | several | 3.6.3.8 | - | -
Calcium transport via proton antiport, irreversible, periplasmatic | calcium(2+) [periplasm] + H+ [cytosol] → calcium(2+) [cytosol] + H+ [periplasm] | several | - | - | -
Cob(I)alamin diffusion extracellular to periplasm | Cob(I)alamin [extracellular space] ⇌ Cob(I)alamin [periplasm] | several | - | - | -
Cob(1)alamin transport via ABC system, periplasmatic | ATP [cytosol] + Cob(I)alamin [periplasm] + H2O [cytosol] → ADP [cytosol] + Cob(I)alamin [cytosol] + H+ [cytosol] + phosphate [cytosol] | several | 3.6.3.33 | - | -
Cobalamin secretion, periplasmatic | Cob(I)alamin [cytosol] → Cob(I)alamin [periplasm] | several | - | - | -
Cob(II)alamin diffusion extracellular to periplasm | Cob(II)alamin [extracellular space] ⇌ Cob(II)alamin [periplasm] | several | - | - | -
Cob(II)alamin transport via ABC system, periplasmatic | ATP [cytosol] + Cob(II)alamin [periplasm] + H2O [cytosol] → ADP [cytosol] + Cob(II)alamin [cytosol] + H+ [cytosol] + phosphate [cytosol] | several | - | - | -
cadmium transport out via ABC system, periplasmatic | ATP [cytosol] + Cadmium [cytosol] + H2O [cytosol] → ADP [cytosol] + Cadmium [periplasm] + H+ [cytosol] + phosphate [cytosol] | several | - | - | -
Cadmium diffusion extracellular to periplasm | Cadmium [extracellular space] ⇌ Cadmium [periplasm] | several | - | - | -
L-cysteinylglycine diffusion extracellular to periplasm | L-cysteinylglycine [extracellular space] ⇌ L-cysteinylglycine [periplasm] | several | - | - | -
L-cysteinylglycine transport via ABC system, periplasmatic | ATP [cytosol] + L-cysteinylglycine [periplasm] + H2O [cytosol] → ADP [cytosol] + L-cysteinylglycine [cytosol] + H+ [cytosol] + phosphate [cytosol] | several | - | - | -
Chloramphenicol diffusion extracellular to periplasm | Chloramphenicol [extracellular space] ⇌ Chloramphenicol [periplasm] | several | - | - | -
Citrate diffusion extracellular to periplasm | Citrate [extracellular space] ⇌ Citrate [periplasm] | several | - | - | -
citrate transport in via proton symport, periplasmatic | Citrate [periplasm] + H+ [periplasm] → Citrate [cytosol] + H+ [cytosol] | several | - | - | -
Citrate transport via succinate antiport, periplasmatic | Citrate [periplasm] + Succinate [cytosol] ⇌ Citrate [cytosol] + Succinate [periplasm] | several | - | - | -
succinate transport via proton symport (2 H), periplasmatic | 2 H+ [periplasm] + Succinate [periplasm] → 2 H+ [cytosol] + Succinate [cytosol] | several | - | - | -
Succinate transport via diffusion, periplasmatic | Succinate [cytosol] ⇌ Succinate [periplasm] | several | - | - | -
Succintate transport via proton symport (3 H), periplasmatic | 3 H+ [periplasm] + Succinate [periplasm] → 3 H+ [cytosol] + Succinate [cytosol] | several | - | - | -
Succinate diffusion extracellular to periplasm | Succinate [extracellular space] ⇌ Succinate [periplasm] | several | - | - | -
Chloride diffusion extracellular to periplasm | Chloride [extracellular space] ⇌ Chloride [periplasm] | several | - | - | -
Major Facilitator(MFS) TCDB:2.A.1.14.6, periplasmatic | Chloride [periplasm] ⇌ Chloride [cytosol] | several | - | - | -
carbon dioxide diffusion extracellular to periplasm | CO2 [extracellular space] ⇌ CO2 [periplasm] | several | - | - | -
CO2 Transporter via Diffusion, periplasmatic | CO2 [periplasm] ⇌ CO2 [cytosol] | several | - | - | -
Co2+ diffusion extracellular to periplasm | Co2+ [extracellular space] ⇌ Co2+ [periplasm] | several | - | - | -
cobalt transport in/out via permease (no H+), periplasmatic | Co2+ [cytosol] ⇌ Co2+ [periplasm] | several | - | - | -
L-Carnitine diffusion extracellular to periplasm | L-Carnitine [extracellular space] ⇌ L-Carnitine [periplasm] | several | - | - | -
Carnitine/butyrobetaine antiporter, periplasmatic | L-Carnitine [periplasm] + gamma-butyrobetaine [cytosol] ⇌ L-Carnitine [cytosol] + gamma-butyrobetaine [periplasm] | several | - | - | -
gamma-butyrobetaine diffusion extracellular to periplasm | gamma-butyrobetaine [extracellular space] ⇌ gamma-butyrobetaine [periplasm] | several | - | - | -
cytosine diffusion extracellular to periplasm | cytosine [extracellular space] ⇌ cytosine [periplasm] | several | - | - | -
cytosine transport in via proton symport, periplasmatic | cytosine [periplasm] + H+ [periplasm] → cytosine [cytosol] + H+ [cytosol] | several | - | - | -
crotonobetaine diffusion extracellular to periplasm | crotonobetaine [extracellular space] ⇌ crotonobetaine [periplasm] | several | - | - | -
Crotonobetaine transport, periplasmatic | crotonobetaine [cytosol] → crotonobetaine [periplasm] | several | - | - | -
Cu2+ diffusion extracellular to periplasm | Cu2+ [extracellular space] ⇌ Cu2+ [periplasm] | several | - | - | -
Copper transport via ABC system, periplasmatic | ATP [cytosol] + Cu2+ [periplasm] + H2O [cytosol] → ADP [cytosol] + Cu2+ [cytosol] + H+ [cytosol] + phosphate [cytosol] | several | - | - | -
Copper export via ATPase, periplasmatic | ATP [cytosol] + Cu2+ [cytosol] + H2O [cytosol] → ADP [cytosol] + Cu2+ [periplasm] + H+ [cytosol] + phosphate [cytosol] | several | - | - | -
L-cysteine diffusion extracellular to periplasm | L-cysteine [extracellular space] ⇌ L-cysteine [periplasm] | several | - | - | -
L-cysteine reversible transport via proton symport, periplasmatic | L-cysteine [periplasm] + H+ [periplasm] ⇌ L-cysteine [cytosol] + H+ [cytosol] | several | - | - | -
Clonazepam diffusion extracellular to periplasm | Clonazepam [extracellular space] ⇌ Clonazepam [periplasm] | several | - | - | -
Gemcitabine diffusion extracellular to periplasm | Gemcitabine [extracellular space] ⇌ Gemcitabine [periplasm] | several | - | - | -
Cytidine Deaminase (Gemcitabine), periplasmatic | Gemcitabine + H2O + H+ → 2,2-Difluorodeoxyuridine + Ammonium | periplasm | - | - | -
2,2-Difluorodeoxyuridine diffusion extracellular to periplasm | 2,2-Difluorodeoxyuridine [extracellular space] ⇌ 2,2-Difluorodeoxyuridine [periplasm] | several | - | - | -
Dimethyl sulfoxide diffusion extracellular to periplasm | Dimethyl sulfoxide [extracellular space] ⇌ Dimethyl sulfoxide [periplasm] | several | - | - | -
Dimethyl sulfide diffusion extracellular to periplasm | Dimethyl sulfide [extracellular space] ⇌ Dimethyl sulfide [periplasm] | several | - | - | -
2-deoxy-D-ribose diffusion extracellular to periplasm | 2-deoxy-D-ribose [extracellular space] ⇌ 2-deoxy-D-ribose [periplasm] | several | - | - | -
Deoxyribose transport via ABC system, periplasmatic | ATP [cytosol] + 2-deoxy-D-ribose [periplasm] + H2O [cytosol] → ADP [cytosol] + 2-deoxy-D-ribose [cytosol] + H+ [cytosol] + phosphate [cytosol] | several | - | - | -
etha[c] diffusion extracellular to periplasm | Ethanolamine [extracellular space] ⇌ Ethanolamine [periplasm] | several | - | - | -
Ethanolamine transport in via proton symport, periplasmatic | Ethanolamine [periplasm] + H+ [periplasm] → Ethanolamine [cytosol] + H+ [cytosol] | several | - | - | -
ethanol diffusion extracellular to periplasm | Ethanol [extracellular space] ⇌ Ethanol [periplasm] | several | - | - | -
ethanol reversible transport via proton symport, periplasmatic | Ethanol [periplasm] + H+ [periplasm] ⇌ Ethanol [cytosol] + H+ [cytosol] | several | - | - | -
5-Fluorocytosine diffusion extracellular to periplasm | 5-Fluorocytosine [extracellular space] ⇌ 5-Fluorocytosine [periplasm] | several | - | - | -
5-fluorocytosine transport via Faciliated Diffusion, periplasmatic | 5-Fluorocytosine [periplasm] ⇌ 5-Fluorocytosine [cytosol] | several | - | - | -
Fe2+ diffusion extracellular to periplasm | Fe2+ [extracellular space] ⇌ Fe2+ [periplasm] | several | - | - | -
iron (II) transport via ABC system, periplasmatic | ATP [cytosol] + Fe2+ [periplasm] + H2O [cytosol] → ADP [cytosol] + Fe2+ [cytosol] + H+ [cytosol] + phosphate [cytosol] | several | - | - | -
Fe3+ diffusion extracellular to periplasm | Fe3+ [extracellular space] ⇌ Fe3+ [periplasm] | several | - | - | -
iron (III) transport via ABC system, periplasmatic | ATP [cytosol] + Fe3+ [periplasm] + H2O [cytosol] → ADP [cytosol] + Fe3+ [cytosol] + H+ [cytosol] + phosphate [cytosol] | several | 3.6.3.30 | - | -
Ferrichrome diffusion extracellular to periplasm | Ferrichrome [extracellular space] ⇌ Ferrichrome [periplasm] | several | - | - | -
Ferrichrome transport via ABC module, periplasmatic | ATP [cytosol] + Ferrichrome [periplasm] + H2O [cytosol] → ADP [cytosol] + Ferrichrome [cytosol] + H+ [cytosol] + phosphate [cytosol] | several | 3.6.3.34 | - | -
Formate diffusion extracellular to periplasm | Formate [extracellular space] ⇌ Formate [periplasm] | several | - | - | -
formate transport in via proton symport, periplasmatic | Formate [periplasm] + H+ [periplasm] ⇌ Formate [cytosol] + H+ [cytosol] | several | - | - | -
D-Fructose diffusion extracellular to periplasm | D-Fructose [extracellular space] ⇌ D-Fructose [periplasm] | several | - | - | -
D-fructose transport via PEP:Pyr PTS, periplasmatic | D-Fructose [periplasm] + Phosphoenolpyruvate [cytosol] → D-Fructose 1-phosphate [cytosol] + Pyruvate [cytosol] | several | - | - | -
L-Fucose 1-phosphate diffusion extracellular to periplasm | L-Fucose 1-phosphate [extracellular space] ⇌ L-Fucose 1-phosphate [periplasm] | several | - | - | -
Fucose 1-phosphate transport via phosphate antiport, periplasmatic | L-Fucose 1-phosphate [periplasm] + 2 phosphate [cytosol] ⇌ L-Fucose 1-phosphate [cytosol] + 2 phosphate [periplasm] | several | - | - | -
L-fucose diffusion extracellular to periplasm | L-fucose [extracellular space] ⇌ L-fucose [periplasm] | several | - | - | -
L-fucose transport via proton symport (2 per proton), periplasmatic | 2 L-fucose [periplasm] + H+ [periplasm] ⇌ 2 L-fucose [cytosol] + H+ [cytosol] | several | - | - | -
Fumarate diffusion extracellular to periplasm | Fumarate [extracellular space] ⇌ Fumarate [periplasm] | several | - | - | -
Fumarate transport via proton symport (2 H), periplasmatic | Fumarate [periplasm] + 2 H+ [periplasm] → Fumarate [cytosol] + 2 H+ [cytosol] | several | - | - | -
fumarate reversible transport via symport, periplasmatic | Fumarate [periplasm] + H+ [periplasm] ⇌ Fumarate [cytosol] + H+ [cytosol] | several | - | - | -
D-Glucose 6-phosphate diffusion extracellular to periplasm | D-Glucose 6-phosphate [extracellular space] ⇌ D-Glucose 6-phosphate [periplasm] | several | - | - | -
Glucose-6-phosphate transport via phosphate antiport, periplasmatic | D-Glucose 6-phosphate [periplasm] + 2 phosphate [cytosol] → D-Glucose 6-phosphate [cytosol] + 2 phosphate [periplasm] | several | - | - | -
D-Galactonate diffusion extracellular to periplasm | D-Galactonate [extracellular space] ⇌ D-Galactonate [periplasm] | several | - | - | -
D-galactonate transport via proton symport, reversible, periplasmatic | D-Galactonate [periplasm] + H+ [periplasm] ⇌ D-Galactonate [cytosol] + H+ [cytosol] | several | - | - | -
D-Galactarate diffusion extracellular to periplasm | D-Galactarate [extracellular space] ⇌ D-Galactarate [periplasm] | several | - | - | -
galactarate transport in via proton symport, periplasmatic | D-Galactarate [periplasm] + H+ [periplasm] ⇌ D-Galactarate [cytosol] + H+ [cytosol] | several | - | - | -
galactitol diffusion extracellular to periplasm | galactitol [extracellular space] ⇌ galactitol [periplasm] | several | - | - | -
Galactitol transport via PEP:Pyr PTS, periplasmatic | galactitol [periplasm] + Phosphoenolpyruvate [cytosol] → Galactitol 1-phosphate [cytosol] + Pyruvate [cytosol] | several | - | - | -
galacturonate transport in via proton symport, periplasmatic | D-Galacturonate [cytosol] + H+ [cytosol] ⇌ D-Galacturonate [periplasm] + H+ [periplasm] | several | - | - | -
D-Galacturonate diffusion extracellular to periplasm | D-Galacturonate [extracellular space] ⇌ D-Galacturonate [periplasm] | several | - | - | -
D-Galactose diffusion extracellular to periplasm | D-Galactose [extracellular space] ⇌ D-Galactose [periplasm] | several | - | - | -
D-galactose transport via ABC system, periplasmatic | ATP [cytosol] + D-Galactose [periplasm] + H2O [cytosol] → ADP [cytosol] + D-Galactose [cytosol] + H+ [cytosol] + phosphate [cytosol] | several | 3.6.3.17 | - | -
D-Galactose Transport via Proton Symport, periplasmatic | D-Galactose [periplasm] + 2 H+ [periplasm] ⇌ D-Galactose [cytosol] + 2 H+ [cytosol] | several | - | - | -
D-Glucosamine diffusion extracellular to periplasm | D-Glucosamine [extracellular space] ⇌ D-Glucosamine [periplasm] | several | - | - | -
D-glucosamine transport via PEP:Pyr PTS, periplasmatic | D-Glucosamine [periplasm] + Phosphoenolpyruvate [cytosol] → D-Glucosamine 6-phosphate [cytosol] + Pyruvate [cytosol] | several | - | - | -
glucosamine transport (proton symport), periplasmatic | D-Glucosamine [periplasm] + H+ [periplasm] ⇌ D-Glucosamine [cytosol] + H+ [cytosol] | several | - | - | -
gamma-butyrobetaine transport, periplasmatic | gamma-butyrobetaine [cytosol] → gamma-butyrobetaine [periplasm] | several | - | - | -
glycolaldehyde diffusion extracellular to periplasm | glycolaldehyde [extracellular space] ⇌ glycolaldehyde [periplasm] | several | - | - | -
Glycoaldehydye reversible transport, periplasmatic | glycolaldehyde [periplasm] ⇌ glycolaldehyde [cytosol] | several | - | - | -
D-gluconate diffusion extracellular to periplasm | D-gluconate [extracellular space] ⇌ D-gluconate [periplasm] | several | - | - | -
D-gluconate transport via proton symport, reversible, periplasmatic | D-gluconate [periplasm] + H+ [periplasm] ⇌ D-gluconate [cytosol] + H+ [cytosol] | several | - | - | -
D-glucarate(2-) diffusion extracellular to periplasm | D-glucarate(2-) [extracellular space] ⇌ D-glucarate(2-) [periplasm] | several | - | - | -
glucarate transport in via proton symport, periplasmatic | D-glucarate(2-) [periplasm] + H+ [periplasm] ⇌ D-glucarate(2-) [cytosol] + H+ [cytosol] | several | - | - | -
D-glucuronate diffusion extracellular to periplasm | D-glucuronate [extracellular space] ⇌ D-glucuronate [periplasm] | several | - | - | -
glucuronate transport in via proton symport, periplasmatic | D-glucuronate [periplasm] + H+ [periplasm] ⇌ D-glucuronate [cytosol] + H+ [cytosol] | several | - | - | -
D-glucose diffusion extracellular to periplasm | D-glucose [extracellular space] ⇌ D-glucose [periplasm] | several | - | - | -
D-glucose transport via ABC system, periplasmatic | ATP [cytosol] + D-glucose [periplasm] + H2O [cytosol] → ADP [cytosol] + D-glucose [cytosol] + H+ [cytosol] + phosphate [cytosol] | several | 3.6.3.17 | - | -
D-glucose transport via PEP:Pyr PTS, periplasmatic | D-glucose [periplasm] + Phosphoenolpyruvate [cytosol] → D-Glucose 6-phosphate [cytosol] + Pyruvate [cytosol] | several | - | - | -
D-glucose transport in via proton symport, periplasmatic | D-glucose [periplasm] + H+ [periplasm] → D-glucose [cytosol] + H+ [cytosol] | several | - | - | -
L-glutamine diffusion extracellular to periplasm | L-glutamine [extracellular space] ⇌ L-glutamine [periplasm] | several | - | - | -
L-glutamine transport via ABC system, periplasmatic | ATP [cytosol] + L-glutamine [periplasm] + H2O [cytosol] → ADP [cytosol] + L-glutamine [cytosol] + H+ [cytosol] + phosphate [cytosol] | several | 3.6.3.21 | - | -
L-glutamate diffusion extracellular to periplasm | L-glutamate [extracellular space] ⇌ L-glutamate [periplasm] | several | - | - | -
L-glutamate transport via ABC system, periplasmatic | ATP [cytosol] + L-glutamate [periplasm] + H2O [cytosol] → ADP [cytosol] + L-glutamate [cytosol] + H+ [cytosol] + phosphate [cytosol] | several | 3.6.3.21 | - | -
L-glutamate transport via proton symport, reversible, periplasmatic | L-glutamate [periplasm] + H+ [periplasm] ⇌ L-glutamate [cytosol] + H+ [cytosol] | several | - | - | -
Major Facilitator (Mfs) Tcdb:2.A.18.6.3, periplasmatic | L-glutamate [periplasm] + Sodium [periplasm] → L-glutamate [cytosol] + Sodium [cytosol] | several | - | - | -
Glycyl-L-asparagine diffusion extracellular to periplasm | Glycyl-L-asparagine [extracellular space] ⇌ Glycyl-L-asparagine [periplasm] | several | - | - | -
Glycyl-L-asparagine transport via ABC system, periplasmatic | ATP [cytosol] + Glycyl-L-asparagine [periplasm] + H2O [cytosol] → ADP [cytosol] + Glycyl-L-asparagine [cytosol] + H+ [cytosol] + phosphate [cytosol] | several | - | - | -
Glycyl-L-aspartate diffusion extracellular to periplasm | Glycyl-L-aspartate [extracellular space] ⇌ Glycyl-L-aspartate [periplasm] | several | - | - | -
Glycyl-L-aspartate transport via ABC system, periplasmatic | ATP [cytosol] + Glycyl-L-aspartate [periplasm] + H2O [cytosol] → ADP [cytosol] + Glycyl-L-aspartate [cytosol] + H+ [cytosol] + phosphate [cytosol] | several | - | - | -
glycine betaine diffusion extracellular to periplasm | glycine betaine [extracellular space] ⇌ glycine betaine [periplasm] | several | - | - | -
Glycine betaine transport via ABC system, periplasmatic | ATP [cytosol] + glycine betaine [periplasm] + H2O [cytosol] → ADP [cytosol] + glycine betaine [cytosol] + H+ [cytosol] + phosphate [cytosol] | several | - | - | -
Glycerol 3-phosphate diffusion extracellular to periplasm | Glycerol 3-phosphate [extracellular space] ⇌ Glycerol 3-phosphate [periplasm] | several | - | - | -
sn-Glycerol 3-phosphate transport via ABC system, periplasmatic | ATP [cytosol] + Glycerol 3-phosphate [periplasm] + H2O [cytosol] → ADP [cytosol] + Glycerol 3-phosphate [cytosol] + H+ [cytosol] + phosphate [cytosol] | several | 3.6.3.20 | - | -
glycerol-3-phosphate transport in via proton symport irreversible, periplasmatic | Glycerol 3-phosphate [periplasm] + H+ [periplasm] → Glycerol 3-phosphate [cytosol] + H+ [cytosol] | several | - | - | -

Subsystem: Transport, periplasmatic